Glyoxylate Metabolism in an organism or community that the file does not name
Subsystem of P1_D9 (Mvgnu/glyclact), a genome-scale metabolic model of an organism or community that the file does not name. It holds 4 reactions and 4 genes.
The model file names no subsystems; reactions are grouped by the subsystem or pathway that their identifiers have in BiGG, VMH, KEGG or MetaCyc, so a group may be only a fragment of its pathway.

reaction | equation | compartment | EC | gene rule | PMID
DHGLYH: Dehydroglycine Hydratase | Dehydroglycine + H2O + H+ => Glyoxylate + Ammonium | cytosol | - | none (spontaneous) | -
GLYCLTDx: Glycolate dehydrogenase (NAD) | Glyoxylate + H+ + NADH => Glycolate + NAD+ | cytosol | 1.1.1.26, 1.1.1.29, 1.1.1.79 | CLLMHNFB_00423 or CLLMHNFB_02051 | -
GLYCLTDy: Glycolate dehydrogenase (NADP) | Glyoxylate + H+ + NADPH => Glycolate + NADP+ | cytosol | 1.1.1.79 | CLLMHNFB_00423 or CLLMHNFB_02051 | -
GLYCK: Glycerate kinase | ATP + (R)-Glycerate => 3-Phospho-D-glycerate + ADP + H+ | cytosol | 2.7.1.31 | CLLMHNFB_03062 or CLLMHNFB_03907 | -

Genes: CLLMHNFB_03062, CLLMHNFB_03907, CLLMHNFB_00423, CLLMHNFB_02051